One subsystem of Lactobacillus casei strain HZ-1 (Tjmoutinho/Lactobacillus), a genome-scale metabolic model of Lacticaseibacillus casei: 13 reactions and 5 genes.
The model file names no subsystems; reactions are grouped by the subsystem or pathway that their identifiers have in BiGG, VMH, KEGG or MetaCyc, so a group may be only a fragment of its pathway.

- Dihydrolipoamide + Isobutyryl-CoA ⇌ CoA + S-(2-Methylpropionyl)-dihydrolipoamide in the cytosol. 2-methylpropanoyl-CoA:enzyme N6-(dihydrolipoyl)lysine S-(2-methylpropanoyl)transferase (EC 2.3.1.168), encoded by 1582__SBML_DOTYSBML_DOT__peg_._2195.
- Lipoamide + 2-Methyl-1-hydroxypropyl-TPP ⇌ TPP + S-(2-Methylpropionyl)-dihydrolipoamide in the cytosol. rxn07431 (EC 1.2.4.4), encoded by 1582__SBML_DOTYSBML_DOT__peg_._2196 and 1582__SBML_DOTYSBML_DOT__peg_._2197.
- TPP + H+ + 3MOP → CO2 + 2-Methyl-1-hydroxybutyl-TPP in the cytosol. rxn07434 (EC 1.2.4.4), encoded by 1582__SBML_DOTYSBML_DOT__peg_._2196 and 1582__SBML_DOTYSBML_DOT__peg_._2197.
- Lipoamide + 2-Methyl-1-hydroxybutyl-TPP ⇌ TPP + S-(2-Methylbutanoyl)-dihydrolipoamide-E in the cytosol. rxn07435 (EC 1.2.4.4), encoded by 1582__SBML_DOTYSBML_DOT__peg_._2196 and 1582__SBML_DOTYSBML_DOT__peg_._2197.
- Lipoamide + 3-Methyl-1-hydroxybutyl-TPP ⇌ TPP + S-(3-Methylbutanoyl)-dihydrolipoamide-E in the cytosol. rxn07433 (EC 1.2.4.4), encoded by 1582__SBML_DOTYSBML_DOT__peg_._2196 and 1582__SBML_DOTYSBML_DOT__peg_._2197.
- TPP + H+ + 3-Methyl-2-oxobutanoate → CO2 + 2-Methyl-1-hydroxypropyl-TPP in the cytosol. rxn07430 (EC 1.2.4.4), encoded by 1582__SBML_DOTYSBML_DOT__peg_._2196 and 1582__SBML_DOTYSBML_DOT__peg_._2197.
- TPP + H+ + 4MOP → CO2 + 3-Methyl-1-hydroxybutyl-TPP in the cytosol. rxn07432 (EC 1.2.4.4), encoded by 1582__SBML_DOTYSBML_DOT__peg_._2196 and 1582__SBML_DOTYSBML_DOT__peg_._2197.
- Dihydrolipoamide + Isovaleryl-CoA ⇌ CoA + S-(3-Methylbutanoyl)-dihydrolipoamide-E in the cytosol. 3-methylbutanoyl-CoA:enzyme N6-(dihydrolipoyl)lysine S-(3-methylbutanoyl)transferase (EC 2.3.1.168), encoded by 1582__SBML_DOTYSBML_DOT__peg_._2195.
- Dihydrolipoamide + 2-Methylbutyryl-CoA ⇌ CoA + S-(2-Methylbutanoyl)-dihydrolipoamide-E in the cytosol. (S)-2-methylbutanoyl-CoA:enzyme N6-(dihydrolipoyl)lysine S-(2-methylbutanoyl)transferase (EC 2.3.1.168), encoded by 1582__SBML_DOTYSBML_DOT__peg_._2195.
- 2-Oxoglutarate + L-Isoleucine ⇌ L-Glutamate + 3MOP in the cytosol. L-Isoleucine:2-oxoglutarate aminotransferase (EC 2.6.1.42), encoded by 1582__SBML_DOTYSBML_DOT__peg_._2598.
- 2-Oxoglutarate + L-Valine ⇌ L-Glutamate + 3-Methyl-2-oxobutanoate in the cytosol. L-Valine:2-oxoglutarate aminotransferase (EC 2.6.1.42, 2.6.1.6), encoded by 1582__SBML_DOTYSBML_DOT__peg_._2598.
- 2-Oxoglutarate + L-Leucine ⇌ L-Glutamate + 4MOP in the cytosol. L-Leucine:2-oxoglutarate aminotransferase (EC 2.6.1.42, 2.6.1.6, 2.6.1.67), encoded by 1582__SBML_DOTYSBML_DOT__peg_._2598.
- Acetyl-CoA + Propionyl-CoA ⇌ CoA + 2-Methylacetoacetyl-CoA in the cytosol. acetyl-CoA:propanoyl-CoA 2-C-acetyltransferase (EC 2.3.1.16, 2.3.1.9), encoded by 1582__SBML_DOTYSBML_DOT__peg_._106.

Genes: 1582__SBML_DOTYSBML_DOT__peg_._2196, 1582__SBML_DOTYSBML_DOT__peg_._2197, 1582__SBML_DOTYSBML_DOT__peg_._2195, 1582__SBML_DOTYSBML_DOT__peg_._2598, 1582__SBML_DOTYSBML_DOT__peg_._106

Subsystem: Valine, leucine and isoleucine degradation